Cofactor and Prosthetic Group Biosynthesis in Xenopus tropicalis
Subsystem of No description (dengxiao01/model_contorl), a genome-scale metabolic model of Xenopus tropicalis. It holds 3 reactions and 3 genes.
The model file names no subsystems; reactions are grouped by the subsystem or pathway that their identifiers have in BiGG, VMH, KEGG or MetaCyc, so a group may be only a fragment of its pathway.

reaction | equation | compartment | EC | gene rule | PMID
mnxr101882 | H(+) + ADP + NADP(+) <=> ATP + NAD(+) | generic compartment 1 | 2.7.1.23 | nadk2;nadkd1 | -
mnxr188692 | GDP + diphosphate + H(+) <=> guanosine 3',5'-bis(diphosphate) + H2O | generic compartment 1 | 3.1.7.2 | hddc3;Mesh1;TGas061b07.1 | -
mnxr96077 | L-aspartate + H(+) <=> CO2 + beta-alanine | generic compartment 1 | 4.1.1.11, 4.1.1.15 | gadl1;TGas121d14.1 | -